Gut microbiome atlas model msp_0530: Valine, leucine and isoleucine biosynthesis
Organism: Dorea longicatena 2 (metagenomic species pangenome msp_0530)
9 reactions.
The model file names no subsystems; reactions are grouped by the subsystem or pathway that their identifiers have in BiGG, VMH, KEGG or MetaCyc, so a group may be only a fragment of its pathway.

- NADH + CO2 + 2-Oxobutyrate <-> NAD + D-erythro-3-Methylmalate in the cytosol. rxn00735 (EC 1.1.1.85), no gene assigned.
- H2O + Citraconate <-> D-erythro-3-Methylmalate in the cytosol. rxn02751, no gene assigned.
- H2O + Acetyl-CoA + 3-Methyl-2-oxobutanoate -> CoA + H+ + 2-Isopropylmalate in the cytosol. 3-Carboxy-3-hydroxy-4-methylpentanoate 3-methyl-2-oxobutanoate-lyase (EC 2.3.3.13, 4.1.3.12), no gene assigned.
- 2-Isopropylmalate <-> H2O + 2-Isopropylmaleate in the cytosol. 2-Isopropylmalate hydro-lyase (EC 4.2.1.33), no gene assigned.
- 3-Isopropylmalate <-> H2O + 2-Isopropylmaleate in the cytosol. 3-Isopropylmalate hydro-lyase (EC 4.2.1.33), no gene assigned.
- D-Citramalate <-> H2O + Citraconate in the cytosol. (R)-2-Methylmalate hydro-lyase (EC 4.2.1.35), no gene assigned.
- NAD + 3-Isopropylmalate <-> NADH + H+ + 2-isopropyl-3-oxosuccinate in the cytosol. 3-Isopropylmalate:NAD+ oxidoreductase (EC 1.1.1.85), no gene assigned.
- 2,3-Dihydroxy-3-methylvalerate -> H2O + 3MOP in the cytosol. (R)-2,3-Dihydroxy-3-methylpentanoate hydro-lyase (EC 4.2.1.9), no gene assigned.
- Pyruvate + H+ + 2-Oxobutyrate -> CO2 + 2-Aceto-2-hydroxybutanoate in the cytosol. 2-aceto-2-hydroxybutanoate synthase (EC 4.1.3.18), no gene assigned.